Primary amine metabolism in Escherichia coli KTE43
Subsystem of AGORA2 Escherichia coli KTE43, a genome-scale metabolic model of Escherichia coli KTE43, version 2.01. It holds 4 reactions and 7 genes.

- H2O + N-Methyl-2-oxoglutaramate ⇌ 2-Oxoglutarate + methylammonium in the cytosol. N-Methyl-2-oxoglutaramate methylamidohydrolase, encoded by WP_001350194.1 or WGG_RS03625 or WP_001297937.1.
- p-Hydroxyphenylethanolamine ⇌ (4-hydroxyphenyl)acetaldehyde + Ammonium in the cytosol. Octopamine hydro-lyase (deaminating), encoded by WP_001313999.1 or WGG_RS11340.
- FAD + H2O + trimethylamine → FADH2 + H+ + Trimethylamine N-oxide in the cytosol. NADH:trimethylamine-N-oxide oxidoreductase, irreversible, encoded by WGG_RS17745 or WGG_RS13530.
- 2 H+ + NADH + Trimethylamine N-oxide → H2O + NAD+ + trimethylamine in the cytosol. NADH:trimethylamine-N-oxide oxidorductase, irreversible, encoded by WGG_RS17745 or WGG_RS13530.